# Glycolysis / Gluconeogenesis - Sphingomonas sp. CL5.1
KEGG pathway spcl00010
Organism: Sphingomonas sp. CL5.1 (Prokaryotes > Bacteria > Alphaproteobacteria > Sphingomonas)
Derived from the reference map by orthology, which does not show that the pathway is active here.
Class: Metabolism > Carbohydrate metabolism

Gluconeogenesis, oxaloacetate => fructose-6P (module M00003, complete in this genome):
1) Oxaloacetate => Phosphoenolpyruvate. ATP + Oxaloacetate <=> ADP + Phosphoenolpyruvate + CO2 (R00341, EC 4.1.1.49). Catalysed by phosphoenolpyruvate carboxykinase (ATP): F9288_16075.
2) Phosphoenolpyruvate <=> 2-Phospho-D-glycerate. 2-Phospho-D-glycerate <=> Phosphoenolpyruvate + H2O (R00658, EC 4.2.1.11). Catalysed by enolase 1/2/3: eno (F9288_06865), eno (F9288_14755).
3) 2-Phospho-D-glycerate <=> 3-Phospho-D-glycerate (R01518, EC 5.4.2.11). Catalysed by 2,3-bisphosphoglycerate-dependent phosphoglycerate mutase: gpmA (F9288_07210).
4) 3-Phospho-D-glycerate <=> 3-Phospho-D-glyceroyl phosphate. ATP + 3-Phospho-D-glycerate <=> ADP + 3-Phospho-D-glyceroyl phosphate (R01512, EC 2.7.2.3). Catalysed by phosphoglycerate kinase: F9288_19090.
5) 3-Phospho-D-glyceroyl phosphate <=> D-Glyceraldehyde 3-phosphate. D-Glyceraldehyde 3-phosphate + Orthophosphate + NAD+ <=> 3-Phospho-D-glyceroyl phosphate + NADH + H+ (R01061, EC 1.2.1.12). Catalysed by glyceraldehyde 3-phosphate dehydrogenase (phosphorylating): gap (F9288_19095).
6) D-Glyceraldehyde 3-phosphate <=> Glycerone phosphate (R01015, EC 5.3.1.1). Catalysed by triosephosphate isomerase (TIM): F9288_10440.
7) Glycerone phosphate + D-Glyceraldehyde 3-phosphate <=> D-Fructose 1,6-bisphosphate. D-Fructose 1,6-bisphosphate <=> Glycerone phosphate + D-Glyceraldehyde 3-phosphate (R01068, EC 4.1.2.13). Catalysed by fructose-bisphosphate aldolase, class I: F9288_10565.
8) D-Fructose 1,6-bisphosphate => D-Fructose 6-phosphate. D-Fructose 1,6-bisphosphate + H2O <=> D-Fructose 6-phosphate + Orthophosphate (R00762, EC 3.1.3.11). Catalysed by fructose-1,6-bisphosphatase II / sedoheptulose-1,7-bisphosphatase: glpX (F9288_16290).

Pyruvate oxidation, pyruvate => acetyl-CoA (module M00307, complete in this genome):
1) Pyruvate + Thiamin diphosphate => 2-(alpha-Hydroxyethyl)thiamine diphosphate. Pyruvate + Thiamin diphosphate <=> 2-(alpha-Hydroxyethyl)thiamine diphosphate + CO2 (R00014, EC 1.2.4.1). Catalysed by pyruvate dehydrogenase E1 component subunit alpha: pdhA (F9288_14360); pyruvate dehydrogenase E1 component subunit beta: F9288_14365; pyruvate dehydrogenase E1 component: F9288_06505.
2) 2-(alpha-Hydroxyethyl)thiamine diphosphate + Enzyme N6-(lipoyl)lysine <=> [Dihydrolipoyllysine-residue acetyltransferase] S-acetyldihydrolipoyllysine + Thiamin diphosphate (R03270, EC 1.2.4.1). Catalysed by pyruvate dehydrogenase E1 component subunit alpha: pdhA; pyruvate dehydrogenase E1 component subunit beta: F9288_14365; pyruvate dehydrogenase E1 component: F9288_06505.
3) [Dihydrolipoyllysine-residue acetyltransferase] S-acetyldihydrolipoyllysine <=> Acetyl-CoA + Enzyme N6-(dihydrolipoyl)lysine. Acetyl-CoA + Enzyme N6-(dihydrolipoyl)lysine <=> CoA + [Dihydrolipoyllysine-residue acetyltransferase] S-acetyldihydrolipoyllysine (R02569, EC 2.3.1.12). Catalysed by pyruvate dehydrogenase E2 component (dihydrolipoyllysine-residue acetyltransferase): F9288_02520, F9288_09675.
- Alternative to steps 1-3: Pyruvate => Acetyl-CoA. Pyruvate + CoA + NAD+ <=> Acetyl-CoA + CO2 + NADH + H+ (R00209, EC 1.2.1.104). Catalysed by pyruvate dehydrogenase E1 component subunit alpha: pdhA; pyruvate dehydrogenase E1 component subunit beta: F9288_14365; pyruvate dehydrogenase E1 component: F9288_06505; dihydrolipoyl dehydrogenase: lpdA (F9288_02510), lpdA (F9288_17970); pyruvate dehydrogenase E2 component (dihydrolipoyllysine-residue acetyltransferase): F9288_02520, F9288_09675. Alternatively: 2 Reduced ferredoxin + Acetyl-CoA + CO2 + 2 H+ <=> 2 Oxidized ferredoxin + Pyruvate + CoA (R01196, EC 1.2.7.11). Catalysed by 2-oxoglutarate/2-oxoacid ferredoxin oxidoreductase subunit alpha: F9288_08310; 2-oxoglutarate/2-oxoacid ferredoxin oxidoreductase subunit beta: F9288_08315.
4) Enzyme N6-(dihydrolipoyl)lysine <=> Enzyme N6-(lipoyl)lysine. Enzyme N6-(dihydrolipoyl)lysine + NAD+ <=> Enzyme N6-(lipoyl)lysine + NADH + H+ (R07618, EC 1.8.1.4). Catalysed by dihydrolipoyl dehydrogenase: lpdA.

Glycolysis (Embden-Meyerhof pathway), glucose => pyruvate (module M00001, partly present):
1) alpha-D-Glucose => alpha-D-Glucose 6-phosphate. ATP + alpha-D-Glucose <=> ADP + alpha-D-Glucose 6-phosphate (R01786, EC 2.7.1.2). Catalysed by glucokinase: glk (F9288_11590).
2) alpha-D-Glucose 6-phosphate <=> D-Fructose 6-phosphate (R13199, EC 5.3.1.9). Catalysed by glucose-6-phosphate isomerase: pgi (F9288_17960).
3) D-Fructose 6-phosphate => D-Fructose 1,6-bisphosphate. Reaction R00756 or R05805. No gene is listed for this step.
4) D-Fructose 1,6-bisphosphate <=> Glycerone phosphate + D-Glyceraldehyde 3-phosphate. Reaction R01068 (F9288_10565), as in step 7 of module M00003.
5) Glycerone phosphate <=> D-Glyceraldehyde 3-phosphate. Reaction R01015 (F9288_10440), as in step 6 of module M00003.
6) D-Glyceraldehyde 3-phosphate <=> 3-Phospho-D-glyceroyl phosphate. Reaction R01061 (gap), as in step 5 of module M00003.
7) 3-Phospho-D-glyceroyl phosphate <=> 3-Phospho-D-glycerate. Reaction R01512 (F9288_19090), as in step 4 of module M00003.
8) 3-Phospho-D-glycerate <=> 2-Phospho-D-glycerate. Reaction R01518 (gpmA), as in step 3 of module M00003.
9) 2-Phospho-D-glycerate <=> Phosphoenolpyruvate. Reaction R00658 (eno), as in step 2 of module M00003.
10) Phosphoenolpyruvate => Pyruvate. ATP + Pyruvate <=> ADP + Phosphoenolpyruvate (R00200, EC 2.7.1.40). Catalysed by pyruvate kinase: pyk (F9288_02810).

Further reactions:
- beta-D-Glucose => beta-D-Glucose 6-phosphate. ATP + beta-D-Glucose <=> ADP + beta-D-Glucose 6-phosphate (R01600, EC 2.7.1.2). Catalysed by glucokinase: glk.
- alpha-D-Glucose 6-phosphate <=> beta-D-Glucose 6-phosphate (R02739, EC 5.3.1.9). Catalysed by glucose-6-phosphate isomerase: pgi.
- alpha-D-Glucose 6-phosphate <=> beta-D-Fructose 6-phosphate (R02740, EC 5.3.1.9). Catalysed by glucose-6-phosphate isomerase: pgi.
- Pyruvate <=> Phosphoenolpyruvate. ATP + Pyruvate + Orthophosphate <=> AMP + Phosphoenolpyruvate + Diphosphate (R00206, EC 2.7.9.1). Catalysed by pyruvate, orthophosphate dikinase: F9288_20705.
- Acetyl-CoA => Acetate. ATP + Acetate + CoA <=> ADP + Acetyl-CoA + Orthophosphate (R00229, EC 6.2.1.13). Catalysed by acetate---CoA ligase (ADP-forming): F9288_06070.
- Acetate => Acetyl-CoA. ATP + Acetate + CoA <=> AMP + Diphosphate + Acetyl-CoA (R00235, EC 6.2.1.1). Catalysed by acetyl-CoA synthetase: F9288_13860, F9288_13985, acs (F9288_18045).
- Acetaldehyde <=> Acetate. Acetaldehyde + NAD+ + H2O <=> Acetate + NADH + H+ (R00710, EC 1.2.1.3). Catalysed by aldehyde dehydrogenase (NAD+): F9288_01115, F9288_03655, F9288_07655, F9288_08010, F9288_11775, F9288_11870, F9288_12140, F9288_13805, F9288_13910.
- Ethanol <=> Acetaldehyde. Ethanol + NAD+ <=> Acetaldehyde + NADH + H+ (R00754, EC 1.1.1.1). Catalysed by S-(hydroxymethyl)glutathione dehydrogenase / alcohol dehydrogenase: F9288_04240, F9288_19385; alcohol dehydrogenase, propanol-preferring: F9288_06085.
- D-Glucose 1-phosphate <=> alpha-D-Glucose 6-phosphate (R00959, EC 5.4.2.2). Catalysed by phosphoglucomutase: F9288_20310.

Modules complete in this genome:
- Glycolysis, core module involving three-carbon compounds (M00002)
- Gluconeogenesis, oxaloacetate => fructose-6P (M00003)
- Pyruvate oxidation, pyruvate => acetyl-CoA (M00307)
